Membrane bioenergetics in Bacillus subtilis subsp. subtilis str. 168
Subsystem of xl1_transposed_filled_constrained (YahyaFarooqi/AntiGEM), a genome-scale metabolic model of Bacillus subtilis subsp. subtilis str. 168. It holds 3 reactions and 10 genes.
The model file names no subsystems; reactions are grouped by the subsystem or pathway that their identifiers have in BiGG, VMH, KEGG or MetaCyc, so a group may be only a fragment of its pathway.

1. Cytochrome c reductase  menaquinol 7 3 protons (CYOR3m)
   2 Ferricytochrome c C42H50FeN8O6S2 [cytosol] + H+ [cytosol] + Menaquinol 7 [cytosol] => 2 Ferrocytochrome c C42H50FeN8O6S2 [cytosol] + 3 H+ [extracellular space] + Menaquinone 7 [cytosol]
   Genes: qcrA and qcrB and qcrC
   MetaNetX MNXR138193

2. Cytochrome c oxidase  He   2 (CYOO3), EC 1.9.3.1
   2 Ferrocytochrome c C42H50FeN8O6S2 [cytosol] + 6 H+ [cytosol] + 0.5 O2 [cytosol] => 2 Ferricytochrome c C42H50FeN8O6S2 [cytosol] + H2O [cytosol] + 4 H+ [extracellular space]
   Genes: ctaC and ctaD and ctaE and ctaF
   MetaNetX MNXR138190

3. NADH dehydrogenase  Menaquinone 7  no proton (NADH4)
   H+ + Menaquinone 7 + NADH => Menaquinol 7 + NAD+  (cytosol)
   Genes: yutJ or ndh or yumB
   Rhea 35562, 35559; MetaNetX MNXR101871